One subsystem of Cellulomonas_SEED_model (itsamit/GCM), a genome-scale metabolic model of an organism or community that the file does not name: 13 reactions and 16 genes.
The model file names no subsystems; reactions are grouped by the subsystem or pathway that their identifiers have in BiGG, VMH, KEGG or MetaCyc, so a group may be only a fragment of its pathway.

- 2-Keto-3-deoxy-6-phosphogluconate <-> Pyruvate + Glyceraldehyde3-phosphate in the cytosol_0. 2 dehydro 3 deoxy D gluconate 6 phosphate D glyceraldehyde 3 phosphate lyase (EC 4.1.2.-, 4.1.2.14), encoded by fig|6666666.1000126.peg.2304 and fig|6666666.1000126.peg.2304.
- Glyceraldehyde3-phosphate + Sedoheptulose7-phosphate <-> D-fructose-6-phosphate + D-Erythrose4-phosphate in the cytosol_0. sedoheptulose 7 phosphate D glyceraldehyde 3 phosphate glyceronetransferase (EC 2.2.1.2), encoded by fig|6666666.1000126.peg.1007.
- deoxyribose-5-phosphate <-> Acetaldehyde + Glyceraldehyde3-phosphate in the cytosol_0. 2 deoxy D ribose 5 phosphate acetaldehyde lyase D glyceraldehyde 3 phosphate forming (EC 4.1.2.4), encoded by fig|6666666.1000126.peg.108.
- Glyceraldehyde3-phosphate + Sedoheptulose7-phosphate <-> ribose-5-phosphate + D-Xylulose5-phosphate in the cytosol_0. Sedoheptulose 7 phosphate D glyceraldehyde 3 phosphate glycolaldehyde transferase (EC 2.2.1.1), encoded by fig|6666666.1000126.peg.1006 or fig|6666666.1000126.peg.319.
- ATP + D-Ribose <-> ADP + H+ + ribose-5-phosphate in the cytosol_0. ATP:D-ribose 5-phosphotransferase (EC 2.7.1.15), encoded by fig|6666666.1000126.peg.3098.
- ATP + ribose-5-phosphate <-> AMP + H+ + PRPP in the cytosol_0. ATP D ribose 5 phosphate diphosphotransferase (EC 2.7.6.1), encoded by fig|6666666.1000126.peg.3545.
- D-Ribulose5-phosphate <-> D-Xylulose5-phosphate in the cytosol_0. D-Ribulose-5-phosphate 3-epimerase (EC 5.1.3.1), encoded by fig|6666666.1000126.peg.919 or fig|6666666.1000126.peg.3421.
- Phosphate + D-Xylulose5-phosphate -> H2O + Glyceraldehyde3-phosphate + Acetylphosphate in the cytosol_0. D Xylulose 5 phosphate D glyceraldehyde 3 phosphate lyase adding phosphate acetyl phosphate forming (EC 4.1.2.22, 4.1.2.9), encoded by fig|6666666.1000126.peg.1849.
- ADP + H+ + deoxyribose-5-phosphate <-> ATP + Thyminose in the cytosol_0. Deoxyribokinase (EC 2.7.1.15), encoded by fig|6666666.1000126.peg.3098.
- ATP + GLCN <-> ADP + H+ + 6-Phospho-D-gluconate in the cytosol_0. ATP:D-Gluconate 6-phosphotransferase (EC 2.7.1.12), encoded by fig|6666666.1000126.peg.2309 or fig|6666666.1000126.peg.2309.
- NADP + 6-Phospho-D-gluconate -> NADPH + CO2 + D-Ribulose5-phosphate in the cytosol_0. 6-Phospho-D-gluconate:NADP+ 2-oxidoreductase (decarboxylating) (EC 1.1.1.351, 1.1.1.44), encoded by fig|6666666.1000126.peg.1159 or fig|6666666.1000126.peg.2829.
- NADP + beta-D-Glucose <-> NADPH + H+ + 6-phospho-D-glucono-1-5-lactone in the cytosol_0. beta-D-Glucose-6-phosphate:NADP+ 1-oxoreductase (EC 1.1.1.49), encoded by fig|6666666.1000126.peg.1008.
- H2O + 6-phospho-D-glucono-1-5-lactone -> H+ + 6-Phospho-D-gluconate in the cytosol_0. 6-Phospho-D-glucono-1,5-lactone lactonohydrolase (EC 3.1.1.31), encoded by fig|6666666.1000126.peg.1010 or fig|6666666.1000126.peg.3301.

Subsystem: Pentose phosphate pathway